One subsystem of AGORA 1.03 Corynebacterium ulcerans 809, a genome-scale metabolic model of Corynebacterium ulcerans 809: 138 reactions and 102 genes.

reaction | equation | compartment | EC | gene rule | PMID
Demand for ATP, Cytosolic | ATP + Water => ADP + proton + hydrogenphosphate | cytosol | - | - | -
Pimelate exchange | Pimelate <=> | extracellular space | - | 945711.3.peg.1328 | -
DNA replication | => DNA replication | cytosol | - | g.3796.peg.1646 and g.3796.peg.1184 and g.3796.peg.15 and g.3796.peg.1638 and g.3796.peg.2271 and g.3796.peg.1824 and unknown genes and g.3796.peg.2142 and g.3796.peg.901 and g.3796.peg.738 and unknown gene and g.3796.peg.300 and g.3796.peg.833 and g.3796.peg.956 and unknown genes and g.3796.peg.1495 and g.3796.peg.1542 and g.3796.peg.1227 and g.3796.peg.1384 and unknown gene and g.3796.peg.865 | -
Protein biosynthesis | => Protein biosynthesis | cytosol | - | g.3796.peg.1735 and g.3796.peg.2115 and g.3796.peg.2213 and g.3796.peg.1305 and g.3796.peg.1546 and g.3796.peg.1288 and g.3796.peg.1560 and g.3796.peg.1013 and g.3796.peg.1844 and g.3796.peg.215 and g.3796.peg.2099 and g.3796.peg.1879 and g.3796.peg.1800 and g.3796.peg.832 and unknown gene and g.3796.peg.558 and g.3796.peg.4 and g.3796.peg.610 and g.3796.peg.1790 and g.3796.peg.1499 and g.3796.peg.380 and g.3796.peg.526 and g.3796.peg.2224 and g.3796.peg.1701 and g.3796.peg.430 and g.3796.peg.1064 and g.3796.peg.1619 and g.3796.peg.1404 and g.3796.peg.925 and g.3796.peg.842 and unknown gene and g.3796.peg.1695 and g.3796.peg.788 and g.3796.peg.891 and g.3796.peg.1632 and g.3796.peg.2176 and g.3796.peg.1220 and g.3796.peg.1684 and g.3796.peg.456 and g.3796.peg.1641 and g.3796.peg.1324 and g.3796.peg.250 and g.3796.peg.994 and g.3796.peg.598 and g.3796.peg.1994 and unknown gene and g.3796.peg.1691 and g.3796.peg.312 and g.3796.peg.1080 and g.3796.peg.2072 and g.3796.peg.1576 and g.3796.peg.1780 and g.3796.peg.1152 and g.3796.peg.273 and g.3796.peg.214 and g.3796.peg.1567 and g.3796.peg.1322 and g.3796.peg.1942 and g.3796.peg.1113 and g.3796.peg.1846 and g.3796.peg.1924 and g.3796.peg.1565 and g.3796.peg.1052 and g.3796.peg.1252 and g.3796.peg.1509 and g.3796.peg.1754 and g.3796.peg.1752 and g.3796.peg.1718 and g.3796.peg.1570 and unknown gene and g.3796.peg.1003 and g.3796.peg.1543 and g.3796.peg.1836 and g.3796.peg.1713 and g.3796.peg.169 and g.3796.peg.768 and g.3796.peg.1943 | -
RNA transcription | => RNA transcription | cytosol | - | g.3796.peg.1827 and g.3796.peg.576 and unknown gene and g.3796.peg.955 and g.3796.peg.2047 and g.3796.peg.1688 and g.3796.peg.1814 and g.3796.peg.21 and g.3796.peg.984 and g.3796.peg.1054 and g.3796.peg.1156 and g.3796.peg.1428 and unknown gene | -
Boundary reactions, cytosol, both ways: 4,5-dihydroxy-2,3-pentanedione; Produced biomass; Peptidoglycan polymer (n-1 subunits).
Boundary reactions, cytosol, leaves the system: L-homocysteine.
Boundary reactions, extracellular space, both ways: meso-2,6-Diaminoheptanedioate; L-dopa; 4-Aminobutanoate; 4-Aminobenzoate; 4-hydroxybenzoate; 5-hydroxy-L-tryptophan; Tyr-194 of apo-glycogenin protein (primer for glycogen synthesis); acetate; acetaldehyde; N-acetyl-D-glucosamine; Adenosine; L-alanine; L-alanyl-L-aspartate; L-alanyl-L-glutamine; L-alanyl-L-glutamate; L-alanylglycine; L-alanyl-L-histidine; L-alanyl-L-leucine; L-alanyl-L-threonine; L-arabinose; Arbutin; L-argininium(1+); L-asparagine; L-aspartate(1-); Biotin; calcium(2+); Cadmium; L-cysteinylglycine; Choline; Citrate; Chloride; carbon dioxide; Co2+; Cu2+; L-cysteine; Cytidine; 2-deoxyadenosine; Deoxycytidine; Deoxyguanosine; Deoxyinosine; dopaminium(1+); Deoxyuridine; Fe2+; Fe3+; Folate; Formate; D-Fructose; galactitol; D-Glucosamine; glycolaldehyde; D-glucose; L-glutamine; L-glutamate(1-); Glycine; Glycyl-L-asparagine; Glycyl-L-aspartate; glycine betaine; Glycerol; Glycerol 3-phosphate; Gly-Cys; Glycyl-L-glutamine; Glycyl-L-glutamate; glycogen, structure 2 (glycogenin-1,6-{7[1,4-Glc], 4[1,4-Glc]}); glycogen, structure 4 (glycogenin-1,6-{2[1,4-Glc], [1,4-Glc]}); glycogen, structure 5 (glycogenin-2[1,4-Glc]); Glycylleucine; Glycyl-L-methionine; Glycylphenylalanine; Glycylproline; Glycyl-L-tyrosine; Guanine; proton; Water; L-histidine; histamium; Hypoxanthine; Inosine; potassium; (S)-lactate; L-leucine; L-lysinium(1+); (S)-malate(2-); Maltose; Maltohexaose; maltotriose; D-Mannose; D-Methionine; L-methionine; L-methionyl-L-alanine; L-methionine-R-sulfoxide; L-Methionine Sulfoxide; magnesium; Mn2+; D-Mannitol; Sodium; Nicotinate; Ammonium; O2; octadecanoate (n-C18:0); Ornithine; L-phenylalanine; Protoheme; hydrogenphosphate; propionate; Diphosphate; L-proline; Pyridoxamine; Pyridoxal; Pyridoxine; Riboflavin; Salicin; D-glucitol; L-serine; sulfate; Spermidine; serotonin(1+); Succinate; Sucrose; Thiamin; L-threonine; Thymidine; Trehalose; L-tryptophan; tryptaminium; tyraminium; L-tyrosine; Uridine; L-valine; Zinc.

Subsystem: Exchange/demand reaction